One subsystem of Gut microbiome atlas model msp_0391, a genome-scale metabolic model of Oscillibacter sp. CAG:155 (metagenomic species pangenome msp_0391): 48 reactions.
The model file names no subsystems; reactions are grouped by the subsystem or pathway that their identifiers have in BiGG, VMH, KEGG or MetaCyc, so a group may be only a fragment of its pathway.

1. rxn00107, EC 2.7.4.6
   ATP + 2'-Deoxy-5-hydroxymethylcytidine-5'-diphosphate <-> ADP + 2'-Deoxy-5-hydroxymethylcytidine-5'-triphosphate  (cytosol)

2. ATP:nucleoside-diphosphate phosphatransferase, EC 2.7.4.6
   ATP + UDP <-> ADP + UTP  (cytosol)

3. UTP:cytidine 5'-phosphotransferase, EC 2.7.1.48
   UTP + Cytidine -> UDP + CMP  (cytosol)

4. UTP:ammonia ligase(ADP-forming), EC 6.3.4.2
   ATP + NH3 + UTP <-> ADP + Phosphate + CTP + 2 H+  (cytosol)

5. ATP:nucleoside-diphosphate phosphatransferase, EC 2.7.4.6
   ATP + CDP <-> ADP + CTP  (cytosol)

6. UTP:ammonia ligase(ADP-forming), EC 6.3.4.2
   H2O + ATP + L-Glutamine + UTP -> ADP + Phosphate + L-Glutamate + CTP + 2 H+  (cytosol)

7. UTP:uridine 5'-phosphotransferase, EC 2.7.1.48
   UTP + Uridine -> UDP + UMP  (cytosol)

8. ATP:nucleoside-phosphate phosphotransferase, EC 2.7.4.4, 2.7.4.14, 2.7.4.22, 2.7.4.-
   ATP + UMP <-> ADP + UDP  (cytosol)

9. Uridine 5'-monophosphate phosphohydrolase, EC 3.1.3.5, 3.1.3.5
   H2O + UMP -> Phosphate + H+ + Uridine  (cytosol)

10. ATP:uridine 5'-phosphotransferase, EC 2.7.1.48
   ATP + Uridine -> ADP + UMP  (cytosol)

11. Orotidine-5'-phosphate carboxy-lyase, EC 4.1.1.23
   H+ + Orotidylic acid <-> CO2 + UMP  (cytosol)

12. GTP:uridine 5'-phosphotransferase, EC 2.7.1.48
   GTP + Uridine -> GDP + UMP  (cytosol)

13. ITP:uridine 5'-phosphotransferase, EC 2.7.1.48
   ITP + Uridine -> IDP + UMP  (cytosol)

14. Uridine:orthophosphate ribosyltransferase, EC 2.4.2.2, 2.4.2.3
   Phosphate + H+ + Uridine <-> Uracil + Ribose 1-phosphate  (cytosol)

15. UMP:pyrophosphate phosphoribosyltransferase, EC 2.4.2.9
   Uracil + PRPP -> PPi + UMP  (cytosol)

16. Uracil hydro-lyase (adding D-ribose 5-phosphate), EC 4.2.1.70
   Uracil + ribose-5-phosphate -> H2O + Pseudouridine 5'-phosphate  (cytosol)

17. deoxyuridine:orthophosphate 2-deoxy-D-ribosyltransferase, EC 2.4.2.1, 2.4.2.4, 2.4.2.23, 2.4.2.2
   Phosphate + H+ + Deoxyuridine <-> Uracil + deoxyribose-1-phosphate  (cytosol)

18. dGTP:uridine 5'-phosphotransferase, EC 2.7.1.48
   dGTP + Uridine -> UMP + dGDP  (cytosol)

19. dUTP:uridine 5'-phosphotransferase, EC 2.7.1.48
   Uridine + dUTP -> UMP + dUDP  (cytosol)

20. ATP:dTMP phosphotransferase, EC 2.7.4.4, 2.7.4.9
   ATP + dUMP <-> ADP + dUDP  (cytosol)

21. ATP:nucleoside-diphosphate phosphatransferase, EC 2.7.4.6
   ATP + dUDP <-> ADP + dUTP  (cytosol)

22. dUTP nucleotidohydrolase, EC 3.6.1.19, 3.6.1.23
   H2O + dUTP -> PPi + dUMP  (cytosol)

23. 5'-nucleotidase (dUMP), EC 3.1.3.5, 3.1.3.5
   H2O + dUMP -> Phosphate + H+ + Deoxyuridine  (cytosol)

24. ATP:deoxyuridine 5'-phosphotransferase, EC 2.7.1.21
   ATP + Deoxyuridine -> ADP + dUMP  (cytosol)

25. dUTP:cytidine 5'-phosphotransferase, EC 2.7.1.48
   dUTP + Cytidine -> CMP + dUDP  (cytosol)

26. Ribonucleotide reductase: UTP, EC 1.17.4.2
   UTP + trdrd -> H2O + dUTP + trdox  (cytosol)

27. Cytidine-5'-monophosphate phosphohydrolase, EC 3.1.3.5, 3.1.3.5
   H2O + CMP -> Phosphate + H+ + Cytidine  (cytosol)

28. ATP:cytidine 5'-phosphotransferase, EC 2.7.1.48
   ATP + Cytidine -> ADP + CMP  (cytosol)

29. GTP:cytidine 5'-phosphotransferase, EC 2.7.1.48
   GTP + Cytidine -> GDP + CMP  (cytosol)

30. ITP:cytidine 5'-phosphotransferase, EC 2.7.1.48
   ITP + Cytidine -> CMP + IDP  (cytosol)

31. Cytidine aminohydrolase, EC 3.5.4.5
   H2O + H+ + Cytidine -> NH3 + Uridine  (cytosol)

32. dGTP:cytidine 5'-phosphotransferase, EC 2.7.1.48
   dGTP + Cytidine -> CMP + dGDP  (cytosol)

33. ATP:CMP phosphotransferase, EC 2.7.4.14
   ATP + CMP <-> ADP + CDP  (cytosol)

34. Carbon-dioxide:L-glutamine amido-ligase (ADP-forming,, EC 6.3.5.5
   H2O + 2 ATP + L-Glutamine + H2CO3 -> 2 ADP + Phosphate + L-Glutamate + H+ + Carbamoylphosphate  (cytosol)

35. Carbamoyl-phosphate:L-aspartate carbamoyltransferase, EC 2.1.3.2
   L-Aspartate + Carbamoylphosphate -> Phosphate + 2 H+ + N-Carbamoyl-L-aspartate  (cytosol)

36. (S)-Dihydroorotate amidohydrolase, EC 3.5.2.3
   H2O + S-Dihydroorotate <-> H+ + N-Carbamoyl-L-aspartate  (cytosol)

37. (S)-Dihydroorotate:(acceptor) oxidoreductase, EC 1.3.1.14, 1.3.99.11, 1.3.3.2
   NADH + H+ + Orotate -> NAD + S-Dihydroorotate  (cytosol)

38. Orotidine-5'-phosphate:pyrophosphate phosphoribosyltransferase, EC 2.4.2.10
   PRPP + Orotate -> PPi + Orotidylic acid  (cytosol)

39. ATP:dTMP phosphotransferase, EC 2.7.4.12, 2.7.4.9
   ATP + dTMP <-> ADP + dTDP  (cytosol)

40. 5,6-Dihydrouracil amidohydrolase, EC 3.5.2.2
   H2O + Hydrouracil -> H+ + 3-Ureidopropanoate  (cytosol)

41. Deoxycytidine aminohydrolase, EC 3.5.4.14, 3.5.4.5
   H2O + H+ + Deoxycytidine -> NH3 + Deoxyuridine  (cytosol)

42. 5,6-Dihydrothymine amidohydrolase, EC 3.5.2.2
   H2O + Dihydrothymine -> H+ + 3-Ureidoisobutyrate  (cytosol)

43. ATP:pseudouridine 5'-phosphotransferase, EC 2.7.1.83
   ATP + Pseudouridine -> ADP + Pseudouridine 5'-phosphate  (cytosol)

44. 2',3'-Cyclic UMP 3'-nucleotidohydrolase, EC 3.1.4.16
   H2O + 2',3'-Cyclic UMP -> 3'-UMP  (cytosol)

45. Uridine 3'-monophosphate phosphohydrolase, EC 3.1.3.6
   H2O + 3'-UMP -> Phosphate + H+ + Uridine  (cytosol)

46. 2',3'-Cyclic CMP 3'-nucleotidohydrolase, EC 3.1.4.16
   H2O + 2',3'-Cyclic CMP -> 3'-CMP  (cytosol)

47. Cytidine 3'-phosphate phosphohydrolase, EC 3.1.3.6
   H2O + 3'-CMP -> Phosphate + H+ + Cytidine  (cytosol)

48. TRDR, EC 1.6.4.5, 1.8.1.9
   NADP + trdrd -> NADPH + H+ + trdox  (cytosol)

Subsystem: Pyrimidine metabolism